Pathway: Caprolactam degradation - Microbulbifer sp. YPW1
KEGG pathway micy00930
Organism: Microbulbifer sp. YPW1 (Prokaryotes > Bacteria > other Gammaproteobacteria > Microbulbifer)
Projected from a reference pathway through KEGG orthologs, so not all of it need apply to this organism.
Only part of this genome's gene assignments is listed here.
Class: Metabolism > Xenobiotics biodegradation and metabolism

Reactions
- 5-Carboxy-2-pentenoyl-CoA => (3S)-3-Hydroxyadipyl-CoA. 5-Carboxy-2-pentenoyl-CoA + H2O <=> (3S)-3-Hydroxyadipyl-CoA (R06942, EC 4.2.1.17). Catalysed by 3-hydroxyacyl-CoA dehydrogenase / enoyl-CoA hydratase / 3-hydroxybutyryl-CoA epimerase / enoyl-CoA isomerase: fadB (HUW35_14070).
- (3S)-3-Hydroxyadipyl-CoA => 3-Oxoadipyl-CoA. (3S)-3-Hydroxyadipyl-CoA + NAD+ <=> 3-Oxoadipyl-CoA + NADH + H+ (R06941, EC 1.1.1.35). Catalysed by 3-hydroxyacyl-CoA dehydrogenase / enoyl-CoA hydratase / 3-hydroxybutyryl-CoA epimerase / enoyl-CoA isomerase: fadB.
